A KEGG organism pathway
Organism: Afipia carboxidovorans OM5 (Goettingen) (Prokaryotes > Bacteria > Alphaproteobacteria > Afipia)
Derived from the reference map by orthology, which does not show that the pathway is active here.

Reactions
* L-Selenocysteine => L-Alanine + Hydrogen selenide. L-Selenocysteine + Reduced acceptor <=> Hydrogen selenide + L-Alanine + Acceptor (R03599, EC 4.4.1.16). Catalysed by cysteine desulfurase / selenocysteine lyase: sufS (OCA5_c20230).
* Hydrogen selenide => Selenophosphoric acid. ATP + Hydrogen selenide + H2O <=> AMP + Selenophosphoric acid + Orthophosphate (R03595, EC 2.7.9.3). Catalysed by selenide, water dikinase: selD (OCA5_c28000).
* L-Seryl-tRNA(Sec) + Selenophosphoric acid => L-Selenocysteinyl-tRNA(Sec). L-Seryl-tRNA(Sec) + Selenophosphoric acid <=> L-Selenocysteinyl-tRNA(Sec) + Orthophosphate (R08219, EC 2.9.1.1). Catalysed by L-seryl-tRNA(Ser) seleniumtransferase: selA (OCA5_c28060).
* Selenate => Adenylyl selenate. ATP + Selenate <=> Diphosphate + Adenylyl selenate (R04929, EC 2.7.7.4). Catalysed by bifunctional enzyme CysN/CysC: cysN (OCA5_c07300); sulfate adenylyltransferase subunit 2: cysD (OCA5_c07310).
* L-Selenocystathionine => Selenohomocysteine. L-Selenocystathionine + H2O <=> Selenohomocysteine + Ammonia + Pyruvate (R04941, EC 4.4.1.13). Catalysed by cysteine-S-conjugate beta-lyase: metC (OCA5_c19710).
* Selenohomocysteine => L-Selenomethionine. Selenohomocysteine + 5-Methyltetrahydropteroyltri-L-glutamate <=> L-Selenomethionine + Tetrahydropteroyltri-L-glutamate (R09365, EC 2.1.1.13, 2.1.1.14). Catalysed by 5-methyltetrahydrofolate--homocysteine methyltransferase: metH (OCA5_c06930); 5-methyltetrahydropteroyltriglutamate--homocysteine methyltransferase: OCA5_c06710, metE (OCA5_c13230).
* L-Selenomethionine => Selenomethionyl-tRNA(Met). ATP + L-Selenomethionine + tRNA(Met) <=> AMP + Diphosphate + Selenomethionyl-tRNA(Met) (R04773, EC 6.1.1.10). Catalysed by methionyl-tRNA synthetase: metG (OCA5_c19040).
* Selenite => Hydrogen selenide. Hydrogen selenide + 3 NADP+ + 3 H2O <=> Selenite + 3 NADPH + 5 H+ (R03596, EC 1.8.1.9). Catalysed by thioredoxin reductase (NADPH): OCA5_c26190, trxB (OCA5_c28410).
* Methylselenic acid => Methaneselenol. 2 NADPH + 2 H+ + Methylselenic acid <=> 2 NADP+ + 2 H2O + Methaneselenol (R09372, EC 1.8.1.9). Catalysed by thioredoxin reductase (NADPH): OCA5_c26190, trxB.

Name of this pathway: Selenocompound metabolism - Afipia carboxidovorans OM5 (Goettingen)
KEGG pathway ocg00450
Class: Metabolism > Metabolism of other amino acids
